Burkholderia.gladioli_9_model (LanCong07/maize): Butanoate metabolism
Organism: Burkholderia gladioli
4 reactions and 2 genes.
The model file names no subsystems; reactions are grouped by the subsystem or pathway that their identifiers have in BiGG, VMH, KEGG or MetaCyc, so a group may be only a fragment of its pathway.

1. 3-HYDROXYBUTYRATE-DEHYDROGENASE-RXN (BDH), EC 1.1.1.30
   (R)-3-Hydroxybutanoate + NAD+ <-> Acetoacetate + H+ + NADH  (cytosol)
   Genes: bin1_fa_40

2. HCO3 equilibration reaction (HCO3E), EC 4.2.1.1
   CO2 + H2O <-> H+ + Bicarbonate  (cytosol)
   Genes: none (spontaneous)

3. HMGL_2
   Hydroxymethylglutaryl CoA -> Acetoacetate + Acetyl-CoA  (cytosol)

4. T2ECR
   Crotonoyl-CoA + H+ + NADPH -> Butanoyl-CoA + NADP+  (cytosol)
   Genes: bin1_fa_9

Genes: bin1_fa_40, bin1_fa_9